Fructose and mannose metabolism in an organism or community that the file does not name
Subsystem of SRR9205976.asm1 (Gibbons-Lab/2021_microbiome_course_data), a genome-scale metabolic model of an organism or community that the file does not name. It holds 6 reactions and 4 genes.
The model file names no subsystems; reactions are grouped by the subsystem or pathway that their identifiers have in BiGG, VMH, KEGG or MetaCyc, so a group may be only a fragment of its pathway.

reaction | equation | compartment | EC | gene rule | PMID
A6PAG | ATP + D-Galactose => ADP + D-Galactose 6-phosphate + H+ | cytosol | - | - | -
CD6P | CTP + D-Fructose 6-phosphate => CDP + D-Fructose 1,6-bisphosphate + H+ | cytosol | - | k141_5_118 | -
D Fructose 1 phosphate D glyceraldehyde 3 phosphate lyase | D-Fructose 1-phosphate <=> Dihydroxyacetone phosphate + D-Glyceraldehyde | cytosol | 4.1.2.13 | k141_25_293 | -
ID6P | D-Fructose 6-phosphate + ITP => D-Fructose 1,6-bisphosphate + H+ + IDP | cytosol | - | k141_5_118 | -
Mannose 1 phosphate guanylyltransferase | GTP + H+ + D-Mannose 1-phosphate => GDP-D-mannose + Diphosphate | cytosol | 2.7.7.13 | k141_30_24 or k141_41_1 | -
UTP:D-fructose-6-phosphate 1-phosphotransferase EC:2.7.1.11 | D-Fructose 6-phosphate + UTP => D-Fructose 1,6-bisphosphate + H+ + UDP | cytosol | - | k141_5_118 | -

Genes: k141_5_118, k141_25_293, k141_30_24, k141_41_1